De Novo Triacylglycerol Biosynthesis TG(18:3(9Z,12Z,15Z)/15:0/18:3(9Z,12Z,15Z)) (SMP0157851)

Organism: Bos taurus
Category: Metabolite Pathway / Metabolic
Propagated by homology from SMP0025630

Reactions among these elements:
1. Dihydroxyacetone phosphate + NADH => Glycerol 3-phosphate + NAD; catalyst: Glycerol-3-phosphate dehydrogenase [NAD(+)], cytoplasmic (GPD1)
2. α-Linolenoyl-CoA + Glycerol 3-phosphate => Coenzyme A + LysoPA(18:3(9Z,12Z,15Z)/0:0); catalyst: Glycerol-3-phosphate acyltransferase (GNPAT)
3. LysoPA(18:3(9Z,12Z,15Z)/0:0) + Pentadecanoyl-CoA => Coenzyme A + PA(18:3(9Z,12Z,15Z)/15:0); catalyst: 1-Acyl-sn-glycerol-3-phosphate acyltransferase
4. PA(18:3(9Z,12Z,15Z)/15:0) + Water => DG(18:3(9Z,12Z,15Z)/15:0/0:0) + Phosphate; catalyst: Phosphatidate phosphatase
5. DG(18:3(9Z,12Z,15Z)/15:0/0:0) + α-Linolenoyl-CoA => TG(18:3(9Z,12Z,15Z)/15:0/18:3(9Z,12Z,15Z)) + Coenzyme A; catalyst: Diacylglycerol O-acyltransferase

Proteins:
Glycerol-3-phosphate dehydrogenase [NAD(+)], cytoplasmic (GPD1, Q5EA88)

Metabolites:
Coenzyme A; DG(18:3(9Z,12Z,15Z)/15:0/0:0); Dihydroxyacetone phosphate; Glycerol 3-phosphate; Hydrogen Ion; LysoPA(18:3(9Z,12Z,15Z)/0:0); NAD; NADH; PA(18:3(9Z,12Z,15Z)/15:0); Pentadecanoyl-CoA; Phosphate; TG(18:3(9Z,12Z,15Z)/15:0/18:3(9Z,12Z,15Z)); Water; α-Linolenoyl-CoA

Summary:
A triglyceride (TG, triacylglycerol, TAG, or triacylglyceride) is an ester derived from glycerol and three fatty acids. Triglycerides are the main constituents of body fat in humans and other animals, as well as vegetable fat. They are also present in the blood to enable the bidirectional transference of adipose fat and blood glucose from the liver, and are a major component of human skin oils. (Wikipedia) De novo biosynthesis of triglycerides is also known as the phosphatidic acid pathway, and it is mainly associated with the liver and adipose tissue. All membrane-localized enzymes are coloured dark green in the image. First, dihydroxyacetone phosphate (or glycerone phosphate) from glycolysis is used by the cytosolic enzyme glycerol-3-phosphate dehydrogenase [NAD(+)] to synthesize sn-glycerol 3-phosphate. Second, the mitochondrial outer membrane enzyme glycerol-3-phosphate acyltransferase esterifies an acyl-group to the sn-1 position of sn-glycerol 3-phosphate to form 1-acyl-sn-glycerol 3-phosphate (lysophosphatidic acid or LPA). The next three steps are localized to the endoplasmic reticulum membrane. The enzyme 1-acyl-sn-glycerol-3-phosphate acyltransferase converts LPA into phosphatidic acid (1,2-diacyl-sn-glycerol 3-phosphate) by esterifying an acyl-group to the sn-2 position of the glycerol backbone. Next, magnesium-dependent phosphatidate phosphatase catalyzes the conversion of phosphatidic acid into diacylglycerol. Last, the enzyme diacylglycerol O-acyltransferase synthesizes triacylglycerol from diacylglycerol and a fatty acyl-CoA.

References:
PMID 16305752, PMID 16276094, PMID 11860120, PMID 19393038, PMID 11827942, PMID 12077321